SRR9220338.asm1 (Gibbons-Lab/2021_microbiome_course_data): Lipids
Organism: an organism or community that the file does not name
7 reactions and 12 genes.
The model file names no subsystems; reactions are grouped by the subsystem or pathway that their identifiers have in BiGG, VMH, KEGG or MetaCyc, so a group may be only a fragment of its pathway.

1. Acetyl CoA C acyltransferase  decanoyl CoA, EC 2.3.1.16
   Acetyl-CoA + Decanoyl CoA <=> 3-Oxododecanoyl-CoA + Coenzyme A  (cytosol)
   Genes: k141_95_90

2. Acetyl CoA C acyltransferase  dodecanoyl CoA
   Acetyl-CoA + Dodecanoyl CoA n C120CoA <=> 3-Oxotetradecanoyl-CoA + Coenzyme A  (cytosol)
   Genes: k141_95_90

3. Acyl CoA dehydrogenase  decanoyl CoA, EC 1.3.99.3
   Decanoyl CoA + Nicotinamide adenine dinucleotide <=> Trans-Dec-2-enoyl-CoA + H+ + Nicotinamide adenine dinucleotide - reduced  (cytosol)
   Genes: k141_270_72

4. Acyl CoA dehydrogenase  dodecanoyl CoA
   Dodecanoyl CoA n C120CoA + Nicotinamide adenine dinucleotide <=> H+ + Nicotinamide adenine dinucleotide - reduced + Trans Dodec 2 enoyl CoA  (cytosol)
   Genes: k141_270_72

5. 3 hydroxyacyl CoA dehydratase  3 hydroxydodecanoyl CoA, EC 4.2.1.17, 4.2.1.74
   (S)-3-Hydroxydodecanoyl-CoA <=> H2O + Trans Dodec 2 enoyl CoA  (cytosol)
   Genes: k141_122_5 or k141_24_6

6. Acyl-CoA dehydrogenase (hexadecanoyl-CoA)
   Nicotinamide adenine dinucleotide + Palmitoyl-CoA (n-C16:0CoA) <=> H+ + Trans-Hexadec-2-enoyl-CoA + Nicotinamide adenine dinucleotide - reduced  (cytosol)
   Genes: k141_197_80 or k141_270_72

7. B-ketoacyl synthetase (n-C14:0), EC 2.3.1.41
   Acetyl-CoA + 17 H+ + 6 Malonyl CoA + 12 Nicotinamide adenine dinucleotide phosphate - reduced => 6 CO2 + 7 Coenzyme A + 5 H2O + 12 Nicotinamide adenine dinucleotide phosphate + Tetradecanoate (n-C14:0)  (cytosol)
   Genes: (k141_233_50 and k141_233_52 and k141_233_53 and k141_233_54 and k141_256_35) or (k141_233_50 and k141_233_52 and k141_233_53 and k141_233_54 and k141_242_78 and k141_31_46)

Genes: k141_95_90, k141_270_72, k141_197_80, k141_122_5, k141_24_6, k141_233_50, k141_233_52, k141_233_53, k141_233_54, k141_256_35, k141_242_78, k141_31_46